Purine synthesis in Campylobacter jejuni subsp jejuni 2008 988
Subsystem of AGORA2 Campylobacter jejuni subsp jejuni 2008 988, a genome-scale metabolic model of Campylobacter jejuni subsp jejuni 2008 988, version 2.01. It holds 11 reactions and 20 genes.

- N6-(1,2-Dicarboxyethyl)-AMP <-> AMP + Fumarate in the cytosol. adenylsuccinate lyase (EC 4.3.2.2), encoded by (CJE154_RS00845 or WP_002858787.1 or WP_002852998.1 or WP_002892895.1 or CJE154_RS06895) or (CJE154_RS00845 or WP_002858787.1 or WP_002852998.1 or WP_002892895.1 or CJE154_RS06895).
- (S)-2-[5-Amino-1-(5-phospho-D-ribosyl)imidazole-4-carboxamido]succinate <-> 5-Amino-1-(5-Phospho-D-ribosyl)imidazole-4-carboxamide + Fumarate in the cytosol. adenylosuccinate lyase (EC 4.3.2.2), encoded by (WP_002852998.1 or WP_002858787.1 or CJE154_RS00845 or WP_002892895.1 or CJE154_RS06895) or (WP_002852998.1 or WP_002858787.1 or CJE154_RS00845 or CJE154_RS06895 or WP_002892895.1).
- 10-Formyltetrahydrofolate + 5-Amino-1-(5-Phospho-D-ribosyl)imidazole-4-carboxamide <-> 5-Formamido-1-(5-phospho-D-ribosyl)imidazole-4-carboxamide + 5,6,7,8-Tetrahydrofolate in the cytosol. Phosphoribosylaminoimidazolecarboxamide Formyltransferase (EC 2.1.2.3), encoded by CJE154_RS00625 and CJE154_RS00625.
- H2O + IMP <-> 5-Formamido-1-(5-phospho-D-ribosyl)imidazole-4-carboxamide in the cytosol. IMP Cyclohydrolase (EC 2.1.2.3, 3.5.4.10), encoded by CJE154_RS00625 and CJE154_RS00625.
- L-glutamine + H2O + 5-Phospho-alpha-D-ribose 1-diphosphate -> L-glutamate + Diphosphate + 5-Phospho-beta-D-ribosylamine in the cytosol. Glutamine Phosphoribosyldiphosphate Amidotransferase (EC 2.4.2.14), encoded by (WP_002851896.1 or CJE154_RS04080) or CJE154_RS00700.
- ATP + Glycine + 5-Phospho-beta-D-ribosylamine -> ADP + N1-(5-Phospho-D-ribosyl)glycinamide + H+ + phosphate in the cytosol. phosphoribosylglycinamide synthetase (EC 6.3.4.13), encoded by WP_002853212.1 or CJE154_RS03275.
- 10-Formyltetrahydrofolate + N1-(5-Phospho-D-ribosyl)glycinamide -> N2-Formyl-N1-(5-phospho-D-ribosyl)glycinamide + H+ + 5,6,7,8-Tetrahydrofolate in the cytosol. phosphoribosylglycinamide formyltransferase, irreversible (EC 2.1.2.2), encoded by (WP_002851620.1 or CJE154_RS04125) or (WP_002851620.1 or CJE154_RS04125).
- ATP + N2-Formyl-N1-(5-phospho-D-ribosyl)glycinamide + L-glutamine + H2O -> ADP + 2-(Formamido)-N1-(5-phospho-D-ribosyl)acetamidine + L-glutamate + H+ + phosphate in the cytosol. Phosphoribosylformylglycinamidine Synthase (EC 6.3.5.3), encoded by CJE154_RS00635 and CJE154_RS03595 and CJE154_RS03590.
- ATP + 2-(Formamido)-N1-(5-phospho-D-ribosyl)acetamidine -> ADP + 5-amino-1-(5-phospho-D-ribosyl)imidazole + 2 H+ + phosphate in the cytosol. phosphoribosylaminoimidazole synthase (EC 6.3.3.1), encoded by (CJE154_RS02090 or WP_002851320.1) or (CJE154_RS02090 or WP_002851320.1).
- 5-amino-1-(5-phospho-D-ribosyl)imidazole + ATP + Bicarbonate -> 5-amino-1-(5-phospho-D-ribosyl)imidazole-4-carboxylate + ADP + H+ + phosphate in the cytosol. Phosphoribosylaminoimidazole carboxylase (EC 4.1.1.21), encoded by CJE154_RS08170 and unknown gene.
- 5-amino-1-(5-phospho-D-ribosyl)imidazole-4-carboxylate + L-aspartate + ATP -> (S)-2-[5-Amino-1-(5-phospho-D-ribosyl)imidazole-4-carboxamido]succinate + ADP + H+ + phosphate in the cytosol. phosphoribosylaminoimidazolesuccinocarboxamide synthase (EC 6.3.2.6), encoded by CJE154_RS03600 or (WP_002851320.1 or CJE154_RS02090).